One subsystem of Path2Models BMID000000141424, a genome-scale metabolic model of Stigmatella aurantiaca (strain DW4/3-1): 14 reactions and 25 genes.
The model assigns no subsystems; reactions are grouped by the KEGG pathway of their KEGG reaction, so a group may be only a fragment of its pathway. Arrows are two-way because the pipeline did not curate directions.

reaction | equation | compartment | EC | gene rule | PMID
4-aminobutanal:NAD+ 1-oxidoreductase | H2O + 4-ammoniobutanal + NAD(+) <-> 2 H(+) + NADH(2-) + 4-aminobutanoate | intracellular | 1.2.1.-, 1.2.1.19, 1.2.1.3 | STAUR_3536 or STAUR_2162 or STAUR_7780 or STAUR_7781 | -
3-Oxopropanoate:NAD+ oxidoreductase (decarboxylating, CoA-acetylating) | CoA + 3-oxopropanoate + NAD(+) <-> NADH(2-) + CO(2) + acetyl-CoA(4-) | intracellular | 1.2.1.-, 1.2.1.18, 1.2.1.27 | STAUR_0135 | -
3-Oxopropanoate:NADP+ oxidoreductase (decarboxylating, CoA-acetylating) | CO(2) + acetyl-CoA(4-) + NADPH <-> CoA + 3-oxopropanoate + NADP(+) | intracellular | 1.2.1.-, 1.2.1.18 | STAUR_0135 | -
beta-alanine:2-oxoglutarate aminotransferase | 3-oxopropanoate + L-glutamate <-> beta-alanine zwitterion + 2-oxoglutarate | intracellular | 2.6.1.19, 2.6.1.55 | STAUR_1378 or STAUR_1585 or STAUR_3136 or STAUR_3537 or STAUR_8044 or MetaCyc_GCZI_1585_MONOMER or MetaCyc_GCZI_3537_MONOMER | -
(R)-Pantoate:beta-alanine ligase (AMP-forming) | H(+) + diphosphate(3-) + AMP + (R)-pantothenate <-> beta-alanine zwitterion + ATP + (R)-pantoate | intracellular | 6.3.2.1 | STAUR_6206 or MetaCyc_GCZI_6206_MONOMER | -
3-aminopropanal:NAD+ oxidoreductase | H2O + 3-ammoniopropanal + NAD(+) <-> 2 H(+) + NADH(2-) + beta-alanine zwitterion | intracellular | 1.2.1.-, 1.2.1.19, 1.2.1.3, 1.2.1.5, 1.2.1.8 | STAUR_2162 or STAUR_7780 or STAUR_7781 | -
L-Alanine:3-oxopropanoate aminotransferase | 3-oxopropanoate + L-alanine zwitterion <-> beta-alanine zwitterion + pyruvate | intracellular | 2.6.1.18 | STAUR_1378 or STAUR_1585 or STAUR_3136 or STAUR_3537 or STAUR_8044 | -
N-Carbamoyl-beta-alanine amidohydrolase | 2 H(+) + H2O + N-carbamoyl-beta-alaninate <-> CO(2) + beta-alanine zwitterion + NH4(+) | intracellular | 3.5.1.6 | MetaCyc_GCZI_8043_MONOMER | -
primary-amine oxidase | H2O + propane-1,3-diamine + dioxygen <-> NH4(+) + hydrogen peroxide + 3-ammoniopropanal | intracellular | 1.4.3.21, 1.4.3.22, 1.4.3.6 | STAUR_3973 | -
5,6-Dihydrouracil:NADP+ oxidoreductase | H(+) + uracil + NADPH <-> NADP(+) + 5,6-dihydrouracil | intracellular | 1.3.1.1, 1.3.1.2 | MetaCyc_GCZI_8046_MONOMER | -
5,6-Dihydrouracil amidohydrolase | H2O + 5,6-dihydrouracil <-> H(+) + N-carbamoyl-beta-alaninate | intracellular | 3.5.2.2 | STAUR_8042 or MetaCyc_GCZI_8042_MONOMER | -
S-adenosylmethioninamine:spermidine 3-aminopropyltransferase | H(+) + 5'-S-methyl-5'-thioadenosine + spermine(4+) <-> spermidine(3+) + S-adenosylmethioninaminium | intracellular | 2.5.1.16, 2.5.1.22 | STAUR_1795 | -
Propanoyl-CoA:(acceptor) 2,3-oxidoreductase | H(+) + propionyl-CoA(4-) + FAD <-> H(+) + FADH2 + acryloyl-CoA(4-) | intracellular | 1.3.8.7, 1.3.99.3 | STAUR_6588 | -
3-Hydroxypropionyl-CoA hydro-lyase | H2O + acryloyl-CoA(4-) <-> 3-hydroxypropanoyl-CoA(4-) | intracellular | 4.2.1.116, 4.2.1.17 | STAUR_2900 or STAUR_4320 or STAUR_6081 or STAUR_6944 | -

Genes: STAUR_8042, MetaCyc_GCZI_8042_MONOMER, STAUR_3536, STAUR_2162, STAUR_7780, STAUR_7781, STAUR_1795, STAUR_6588, STAUR_2900, STAUR_4320, STAUR_6081, STAUR_6944, STAUR_0135, STAUR_1378, STAUR_1585, STAUR_3136, STAUR_3537, STAUR_8044, MetaCyc_GCZI_1585_MONOMER, MetaCyc_GCZI_3537_MONOMER, STAUR_6206, MetaCyc_GCZI_6206_MONOMER, STAUR_3973, MetaCyc_GCZI_8043_MONOMER, MetaCyc_GCZI_8046_MONOMER

Subsystem: beta-Alanine metabolism